Cardiolipin Biosynthesis CL(i-13:0/i-12:0/i-21:0/a-13:0) (SMP0057154, PW058075)

Organism: Homo sapiens
Category: Metabolite Pathway / Disease

Steps:
1. NADH + Dihydroxyacetone phosphate + Hydrogen Ion => NAD + Glycerol 3-phosphate; catalyst: Glycerol-3-phosphate dehydrogenase [NAD(+)], cytoplasmic (GPD1)
2. Isotridecanoyl-CoA + Glycerol 3-phosphate => Coenzyme A + LPA(i-13:0/0:0); catalyst: Glycerol-3-phosphate acyltransferase 1, mitochondrial (GPAM)
3. LPA(i-13:0/0:0) + Isododecanoyl-CoA => Coenzyme A + PA(i-13:0/i-12:0); catalyst: 1-acyl-sn-glycerol-3-phosphate acyltransferase epsilon (AGPAT5)
4. Cytidine triphosphate + PA(i-13:0/i-12:0) => CDP-DG(i-13:0/i-12:0) + Pyrophosphate; catalyst: Phosphatidate cytidylyltransferase 2 (CDS2); EC 2.7.7.41
5. CDP-DG(i-13:0/i-12:0) + Glycerol 3-phosphate => Cytidine monophosphate + PGP(i-13:0/i-12:0); catalyst: CDP-diacylglycerol--glycerol-3-phosphate 3-phosphatidyltransferase, mitochondrial (PGS1); EC 2.7.8.5
6. Water + PGP(i-13:0/i-12:0) => PG(i-13:0/i-12:0) + Phosphate; catalyst: Phosphatidylglycerophosphatase and protein-tyrosine phosphatase 1 (PTPMT1)
7. CDP-DG(i-21:0/a-13:0) + PG(i-13:0/i-12:0) => Cytidine monophosphate + CL(i-13:0/i-12:0/i-21:0/a-13:0); catalyst: Cardiolipin synthase (CRLS1)

Linked pathways:
Glycolysis via Dihydroxyacetone phosphate

Proteins:
Phosphatidate cytidylyltransferase 2 (CDS2, O95674); Cardiolipin synthase (CRLS1, Q9UJA2); CDP-diacylglycerol--glycerol-3-phosphate 3-phosphatidyltransferase, mitochondrial (PGS1, Q32NB8); Glycerol-3-phosphate acyltransferase 1, mitochondrial (GPAM, Q9HCL2); Glycerol-3-phosphate dehydrogenase [NAD(+)], cytoplasmic (GPD1, P21695); Phosphatidylglycerophosphatase and protein-tyrosine phosphatase 1 (PTPMT1, Q8WUK0); 1-acyl-sn-glycerol-3-phosphate acyltransferase epsilon (AGPAT5, Q9NUQ2)

Metabolites:
CDP-DG(i-13:0/i-12:0); CDP-DG(i-21:0/a-13:0); CL(i-13:0/i-12:0/i-21:0/a-13:0); Coenzyme A; Cytidine monophosphate; Cytidine triphosphate; Dihydroxyacetone phosphate; Glycerol 3-phosphate; Hydrogen Ion; Isododecanoyl-CoA; Isotridecanoyl-CoA; LPA(i-13:0/0:0); NAD; NADH; PA(i-13:0/i-12:0); PG(i-13:0/i-12:0); PGP(i-13:0/i-12:0); Phosphate; Pyrophosphate; Water

Description:
Cardiolipin (CL) is an important component of the inner mitochondrial membrane where it constitutes about 20% of the total lipid composition. It is essential for the optimal function of numerous enzymes that are involved in mitochondrial energy metabolism. (Wikipedia) Cardiolipin biosynthesis occurs mainly in the mitochondria, but there also exists an alternative synthesis route for CDP-diacylglycerol that takes place in the endoplasmic reticulum. This second route may supplement this pathway. All membrane-localized enzymes are coloured dark green in the image. First, dihydroxyacetone phosphate (or glycerone phosphate) from glycolysis is used by the cytosolic enzyme glycerol-3-phosphate dehydrogenase [NAD(+)] to synthesize sn-glycerol 3-phosphate. Second, the mitochondrial outer membrane enzyme glycerol-3-phosphate acyltransferase esterifies an acyl-group to the sn-1 position of sn-glycerol 3-phosphate to form 1-acyl-sn-glycerol 3-phosphate (lysophosphatidic acid or LPA). Third, the enzyme 1-acyl-sn-glycerol-3-phosphate acyltransferase converts LPA into phosphatidic acid (PA or 1,2-diacyl-sn-glycerol 3-phosphate) by esterifying an acyl-group to the sn-2 position of the glycerol backbone. PA is then transferred to the inner mitochondrial membrane to continue cardiolipin synthesis. Fourth, magnesium-dependent phosphatidate cytidylyltransferase catalyzes the conversion of PA into CDP-diacylglycerol. Fifth, CDP-diacylglycerol--glycerol-3-phosphate 3-phosphatidyltransferase synthesizes phosphatidylglycerophosphate (PGP). Sixth, phosphatidylglycerophosphatase and protein-tyrosine phosphatase dephosphorylates PGP to form phosphatidylglycerol (PG). Last, cardiolipin synthase catalyzes the synthesis of cardiolipin by transferring a phosphatidyl group from a second CDP-diacylglycerol to PG. It requires a divalent metal cation cofactor. Newly synthesized cardiolipins undergo remodeling, a process carried out by the enzyme tafazzin. A mutated tafazzin gene disrupts this post-synthetic remodeling and causes Barth syndrome (BTHS), an X-linked human disease (PMID: 16973164). BTHS patients seem to lack acyl specificity and consequently, many potential cardiolipin species can exist (PMID: 16226238).

References:
PMID 16678169, PMID 21173190, PMID 22409430, PMID 18238778, PMID 16460752, PMID 24549054, PMID 7772607, PMID 14702039, PMID 17974005